Cardiolipin Biosynthesis CL(i-12:0/13:0/14:0/24:0) (SMP0669379)

Organism: Rattus norvegicus
Category: Metabolite Pathway / Metabolic
Propagated by homology from SMP0227883

Description
Cardiolipin (CL) is an important component of the inner mitochondrial membrane where it constitutes about 20% of the total lipid composition. It is essential for the optimal function of numerous enzymes that are involved in mitochondrial energy metabolism (Wikipedia). Cardiolipin biosynthesis occurs mainly in the mitochondria, but there also exists an alternative synthesis route for CDP-diacylglycerol that takes place in the endoplasmic reticulum. This second route may supplement this pathway. All membrane-localized enzymes are coloured dark green in the image. First, dihydroxyacetone phosphate (or glycerone phosphate) from glycolysis is used by the cytosolic enzyme glycerol-3-phosphate dehydrogenase [NAD(+)] to synthesize sn-glycerol 3-phosphate. Second, the mitochondrial outer membrane enzyme glycerol-3-phosphate acyltransferase esterifies an acyl-group to the sn-1 position of sn-glycerol 3-phosphate to form 1-acyl-sn-glycerol 3-phosphate (lysophosphatidic acid or LPA). Third, the enzyme 1-acyl-sn-glycerol-3-phosphate acyltransferase converts LPA into phosphatidic acid (PA or 1,2-diacyl-sn-glycerol 3-phosphate) by esterifying an acyl-group to the sn-2 position of the glycerol backbone. PA is then transferred to the inner mitochondrial membrane to continue cardiolipin synthesis. Fourth, magnesium-dependent phosphatidate cytidylyltransferase catalyzes the conversion of PA into CDP-diacylglycerol. Fifth, CDP-diacylglycerol--glycerol-3-phosphate 3-phosphatidyltransferase synthesizes phosphatidylglycerophosphate (PGP). Sixth, phosphatidylglycerophosphatase and protein-tyrosine phosphatase dephosphorylates PGP to form phosphatidylglycerol (PG). Last, cardiolipin synthase catalyzes the synthesis of cardiolipin by transferring a phosphatidyl group from a second CDP-diacylglycerol to PG. It requires a divalent metal cation cofactor.

References
PMID 15057822, PMID 22673903, PMID 15489334, PMID 15632090